NT5068 (franciscozorrilla/melanie_screen_GEMs): Wood Ljungadhl Pathway
Organism: an organism or community that the file does not name
4 reactions and 12 genes.
The model file names no subsystems; reactions are grouped by the subsystem or pathway that their identifiers have in BiGG, VMH, KEGG or MetaCyc, so a group may be only a fragment of its pathway.

- CO2 + CoA + H+ + Ferredoxin (reduced form 4:2) + Methylcorrinoid iron sulfur protein → Acetyl-CoA + H2O + Ferredoxin (oxidized form 4:2) + Corrinoid Iron sulfur protein in the cytosol. CODH/Acetyl-CoA synthase (Wood-Ljundahl), encoded by NZ_CP019962_1_1666 and NZ_CP019962_1_1667 and NZ_CP019962_1_1668 and NZ_CP019962_1_1669 and NZ_CP019962_1_1670 and NZ_CP019962_1_1672 and NZ_CP019962_1_1673 and NZ_CP019962_1_1674.
- 5-Methyltetrahydrofolate + Corrinoid Iron sulfur protein ⇌ 5,6,7,8-Tetrahydrofolate + Methylcorrinoid iron sulfur protein in the cytosol. Methyltetrahydrofolate:corrinoid/iron-sulfur protein methyltransferase (MeTr), encoded by NZ_CP019962_1_1671.
- H+ + 5,10-Methylenetetrahydrofolate + 2 NADH + Ferredoxin (oxidized form 4:2) ⇌ 5-Methyltetrahydrofolate + 2 NAD+ + Ferredoxin (reduced form 4:2) in the cytosol. 5,10-methylenetetrahydrofolate reductase (Ferredoxin) Electron bifurcating, encoded by NZ_CP019962_1_977 and NZ_CP019962_1_978.
- CO2 + H+ + Ferredoxin (reduced form 4:2) → Formate + Ferredoxin (oxidized form 4:2) in the cytosol. Formate Dehydrogenase(Ferredoxin dependent), encoded by NZ_CP019962_1_2499.